Transport, Inner Membrane in Achromobacter xylosoxidans (part 2 of 2)
Subsystem of Achromobacter xylosoxidans GCA_900010105.1 (cristalzucsd/Achromobacter_xylosoxidans), a genome-scale metabolic model of Achromobacter xylosoxidans. It holds 257 reactions and 214 genes.
The model file names no subsystems; reactions are grouped by the subsystem or pathway that their identifiers have in BiGG, VMH, KEGG or MetaCyc, so a group may be only a fragment of its pathway.

- L-Histidine [periplasm] + ATP [cytoplasm] + H2O [cytoplasm] -> H+ [cytoplasm] + ADP [cytoplasm] + Phosphate [cytoplasm] + L-Histidine [cytoplasm]. L-histidine transport via ABC system (periplasm) (EC 3.6.3.21), encoded by (G_CUR81986__46__1 and G_CUR79761__46__1) or G_CUR79762__46__1 or G_CUR79760__46__1.
- Deoxyinosine [periplasm] + H+ [periplasm] -> H+ [cytoplasm] + Deoxyinosine [cytoplasm]. Deoxyinosine transport in via proton symport (periplasm), encoded by G_CUR82155__46__1.
- H+ [periplasm] + D-Xylose [periplasm] -> H+ [cytoplasm] + D-Xylose [cytoplasm]. D-xylose transport in via proton symport (periplasm), encoded by G_CUR81537__46__1.
- H+ [periplasm] + Cyanate [periplasm] -> H+ [cytoplasm] + Cyanate [cytoplasm]. Cyanate transport via proton symport (periplasm), encoded by G_CUR79692__46__1.
- Phenylpropanoate [periplasm] + H+ [periplasm] <-> H+ [cytoplasm] + Phenylpropanoate [cytoplasm]. 3-phenylpropionate transport via proton symport, reversible (periplasm), encoded by G_CUR81322__46__1.
- H+ [periplasm] + Manganese [periplasm] -> H+ [cytoplasm] + Manganese [cytoplasm]. Manganese (Mn+2) transport in via proton symport (periplasm), encoded by G_CUR81993__46__1.
- H+ [periplasm] + 5-Dehydro-D-gluconate [periplasm] <-> H+ [cytoplasm] + 5-Dehydro-D-gluconate [cytoplasm]. 5-Dehydro-D-gluconate transport via proton symport, reversible (periplasm), encoded by G_CUR77975__46__1.
- H+ [periplasm] + D-Gluconate [periplasm] <-> H+ [cytoplasm] + D-Gluconate [cytoplasm]. D-gluconate transport via proton symport, reversible (periplasm), encoded by G_CUR77975__46__1.
- H+ [periplasm] + D-Fructuronate [periplasm] <-> H+ [cytoplasm] + D-Fructuronate [cytoplasm]. D-fructuronate transport via proton symport, reversible (periplasm), encoded by G_CUR77975__46__1.
- H+ [periplasm] + L-Idonate [periplasm] <-> H+ [cytoplasm] + L-Idonate [cytoplasm]. L-idonate transport via proton symport, reversible (periplasm) (EC 3.6.3), encoded by G_CUR77975__46__1.
- ATP [cytoplasm] + L-Glutamine [periplasm] + H2O [cytoplasm] -> H+ [cytoplasm] + ADP [cytoplasm] + Phosphate [cytoplasm] + L-Glutamine [cytoplasm]. L-glutamine transport via ABC system (periplasm) (EC 3.6.3.21), encoded by G_CUR80875__46__1 and G_CUR80876__46__1 and G_CUR80874__46__1.
- ATP [cytoplasm] + H2O [cytoplasm] + Coprogen [periplasm] -> H+ [cytoplasm] + ADP [cytoplasm] + Phosphate [cytoplasm] + Coprogen [cytoplasm]. Coprogen transport via ABC system (periplasm), encoded by G_CUR79781__46__1 and G_CUR81196__46__1.
- 2 H+ [periplasm] + Orotate [periplasm] -> 2 H+ [cytoplasm] + Orotate [cytoplasm]. Orotate transport via proton symport (2 H) (periplasm), encoded by G_CUR79621__46__1.
- H+ [periplasm] + L-Xylulose [periplasm] -> H+ [cytoplasm] + L-Xylulose [cytoplasm]. L-xylulose transport in via proton symport (periplasm), encoded by G_CUR79472__46__1 and G_CUR80253__46__1 and G_CUR80252__46__1.
- Sodium [periplasm] + L-Proline [periplasm] -> L-Proline [cytoplasm] + Sodium [cytoplasm]. Na+/Proline-L symporter (periplasm), encoded by G_CUR77723__46__1.
- ATP [cytoplasm] + Aerobactin [periplasm] + H2O [cytoplasm] -> H+ [cytoplasm] + ADP [cytoplasm] + Phosphate [cytoplasm] + Aerobactin [cytoplasm]. Aerobactin transport via ABC system (periplasm), encoded by G_CUR79781__46__1 or G_CUR81196__46__1.
- H+ [periplasm] + Allantoin [periplasm] <-> H+ [cytoplasm] + Allantoin [cytoplasm]. Allantoin transport in via proton symport (periplasm), encoded by G_CUR81714__46__1.
- ATP [cytoplasm] + H2O [cytoplasm] + Ethanesulfonate [periplasm] -> H+ [cytoplasm] + ADP [cytoplasm] + Phosphate [cytoplasm] + Ethanesulfonate [cytoplasm]. Ethanesulfonate transport via ABC system (periplasm), encoded by G_CUR77584__46__1 and G_CUR77596__46__1 and G_CUR77601__46__1.
- ATP [cytoplasm] + Sulfoacetate [periplasm] + H2O [cytoplasm] -> H+ [cytoplasm] + Sulfoacetate [cytoplasm] + ADP [cytoplasm] + Phosphate [cytoplasm]. Sulfoacetate transport via ABC system (periplasm), encoded by (G_CUR77584__46__1 and G_CUR77596__46__1 and G_CUR77601__46__1) or G_CUR81158__46__1 or G_CUR81159__46__1.
- ATP [cytoplasm] + H2O [cytoplasm] + Methanesulfonate [periplasm] -> H+ [cytoplasm] + ADP [cytoplasm] + Phosphate [cytoplasm] + Methanesulfonate [cytoplasm]. Methanesulfonate transport via ABC system (periplasm), encoded by (G_CUR77584__46__1 and G_CUR77596__46__1 and G_CUR77601__46__1) or G_CUR81159__46__1 or G_CUR81158__46__1.
- Poly-?-1,6-N-acetyl-D-glucosamine [cytoplasm] -> Poly-?-1,6-N-acetyl-D-glucosamine [periplasm]. Transport of poly-?-1,6-N-acetyl-D-glucosamine (poly-?-1,6-N-acetyl-D-glucosamine synthase), encoded by G_CUR80330__46__1.
- H+ [periplasm] + 3-(3-hydroxy-phenyl)propionate [periplasm] <-> H+ [cytoplasm] + 3-(3-hydroxy-phenyl)propionate [cytoplasm]. 3-(3-hydroxyphenyl)propionate transport via proton symport, reversible (periplasm), encoded by G_CUR80072__46__1.
- H+ [periplasm] + 3-hydroxycinnamic acid [periplasm] <-> H+ [cytoplasm] + 3-hydroxycinnamic acid [cytoplasm]. 3-hydroxycinnamic acid transport via proton symport, reversible (periplasm), encoded by G_CUR80072__46__1.
- Arsenite [cytoplasm] + ATP [cytoplasm] + H2O [cytoplasm] -> H+ [cytoplasm] + ADP [cytoplasm] + Phosphate [cytoplasm] + Arsenite [periplasm]. Arsenite efflux via ATP hydrolysis (periplasm) (EC 3.6.3.16), encoded by G_CUR82683__46__1.
- H+ [periplasm] + Enterochelin [cytoplasm] -> H+ [cytoplasm] + Enterochelin [periplasm]. Enterochelin transport (secretion), encoded by G_CUR78109__46__1.
- 2-Acyl-sn-glycero-3-phosphoethanolamine (n-C12:0) [periplasm] -> 2-Acyl-sn-glycero-3-phosphoethanolamine (n-C12:0) [cytoplasm]. 2-Acyl-sn-glycero-3-phosphoethanolamine (n-C12:0) transporter via facilitated diffusion (periplasm), encoded by G_CUR75123__46__1.
- 2-dodecanoyl-sn-glycerol 3-phosphate [periplasm] -> 2-dodecanoyl-sn-glycerol 3-phosphate [cytoplasm]. 2-Acyl-sn-glycero-3-phosphatidate (n-C12:0) transporter via facilitated diffusion (periplasm), encoded by G_CUR75123__46__1.
- 2-Acyl-sn-glycero-3-phosphoglycerol (n-C18:0) [periplasm] -> 2-Acyl-sn-glycero-3-phosphoglycerol (n-C18:0) [cytoplasm]. 2-Acyl-sn-glycero-3-phosphoglycerol (n-C18:0) transporter via facilitated diffusion (periplasm), encoded by G_CUR75123__46__1.
- 2-Acyl-sn-glycero-3-phosphoglycerol (n-C14:1) [periplasm] -> 2-Acyl-sn-glycero-3-phosphoglycerol (n-C14:1) [cytoplasm]. 2-Acyl-sn-glycero-3-phosphoglycerol (n-C14:1) transporter via facilitated diffusion (periplasm), encoded by G_CUR75123__46__1.
- 2-Acyl-sn-glycero-3-phosphoglycerol (n-C16:1) [periplasm] -> 2-Acyl-sn-glycero-3-phosphoglycerol (n-C16:1) [cytoplasm]. 2-Acyl-sn-glycero-3-phosphoglycerol (n-C16:1) transporter via facilitated diffusion (periplasm), encoded by G_CUR75123__46__1.
- 2-Acyl-sn-glycero-3-phosphoglycerol (n-C18:1) [periplasm] -> 2-Acyl-sn-glycero-3-phosphoglycerol (n-C18:1) [cytoplasm]. 2-Acyl-sn-glycero-3-phosphoglycerol (n-C18:1) transporter via facilitated diffusion (periplasm), encoded by G_CUR75123__46__1.
- 2-Acyl-sn-glycero-3-phosphoglycerol (n-C14:0) [periplasm] -> 2-Acyl-sn-glycero-3-phosphoglycerol (n-C14:0) [cytoplasm]. 2-Acyl-sn-glycero-3-phosphoglycerol (n-C14:0) transporter via facilitated diffusion (periplasm), encoded by G_CUR75123__46__1.
- 2-Acyl-sn-glycero-3-phosphoglycerol (n-C16:0) [periplasm] -> 2-Acyl-sn-glycero-3-phosphoglycerol (n-C16:0) [cytoplasm]. 2-Acyl-sn-glycero-3-phosphoglycerol (n-C16:0) transporter via facilitated diffusion (periplasm), encoded by G_CUR75123__46__1.
- 2-Acyl-sn-glycero-3-phosphoethanolamine (n-C14:0) [periplasm] -> 2-Acyl-sn-glycero-3-phosphoethanolamine (n-C14:0) [cytoplasm]. 2-Acyl-sn-glycero-3-phosphoethanolamine (n-C14:0) transporter via facilitated diffusion (periplasm), encoded by G_CUR75123__46__1.
- 2-Acyl-sn-glycero-3-phosphoethanolamine (n-C16:0) [periplasm] -> 2-Acyl-sn-glycero-3-phosphoethanolamine (n-C16:0) [cytoplasm]. 2-Acyl-sn-glycero-3-phosphoethanolamine (n-C16:0) transporter via facilitated diffusion (periplasm), encoded by G_CUR75123__46__1.
- 2-Acyl-sn-glycero-3-phosphoethanolamine (n-C18:0) [periplasm] -> 2-Acyl-sn-glycero-3-phosphoethanolamine (n-C18:0) [cytoplasm]. 2-Acyl-sn-glycero-3-phosphoethanolamine (n-C18:0) transporter via facilitated diffusion (periplasm), encoded by G_CUR75123__46__1.
- 2-Acyl-sn-glycero-3-phosphoethanolamine (n-C14:1) [periplasm] -> 2-Acyl-sn-glycero-3-phosphoethanolamine (n-C14:1) [cytoplasm]. 2-Acyl-sn-glycero-3-phosphoethanolamine (n-C14:1) transporter via facilitated diffusion (periplasm), encoded by G_CUR75123__46__1.
- 2-Acyl-sn-glycero-3-phosphoethanolamine (n-C16:1) [periplasm] -> 2-Acyl-sn-glycero-3-phosphoethanolamine (n-C16:1) [cytoplasm]. 2-Acyl-sn-glycero-3-phosphoethanolamine (n-C16:1) transporter via facilitated diffusion (periplasm), encoded by G_CUR75123__46__1.
- 2-hexadec-9-enoyl-sn-glycerol 3-phosphate [periplasm] -> 2-hexadec-9-enoyl-sn-glycerol 3-phosphate [cytoplasm]. 2-Acyl-sn-glycero-3-phosphatidate (n-C16:1) transporter via facilitated diffusion (periplasm), encoded by G_CUR75123__46__1.
- 2-octadec-11-enoyl-sn-glycerol 3-phosphate [periplasm] -> 2-octadec-11-enoyl-sn-glycerol 3-phosphate [cytoplasm]. 2-Acyl-sn-glycero-3-phosphatidate (n-C18:1) transporter via facilitated diffusion (periplasm), encoded by G_CUR75123__46__1.
- 2-Acyl-sn-glycero-3-phosphoglycerol (n-C12:0) [periplasm] -> 2-Acyl-sn-glycero-3-phosphoglycerol (n-C12:0) [cytoplasm]. 2-Acyl-sn-glycero-3-phosphoglycerol (n-C12:0) transporter via facilitated diffusion (periplasm), encoded by G_CUR75123__46__1.
- 2-Acyl-sn-glycero-3-phosphoethanolamine (n-C18:1) [periplasm] -> 2-Acyl-sn-glycero-3-phosphoethanolamine (n-C18:1) [cytoplasm]. 2-Acyl-sn-glycero-3-phosphoethanolamine (n-C18:1) transporter via facilitated diffusion (periplasm), encoded by G_CUR75123__46__1.
- 2-tetradecanoyl-sn-glycerol 3-phosphate [periplasm] -> 2-tetradecanoyl-sn-glycerol 3-phosphate [cytoplasm]. 2-Acyl-sn-glycero-3-phosphatidate (n-C14:0) transporter via facilitated diffusion (periplasm), encoded by G_CUR75123__46__1.
- 2-hexadecanoyl-sn-glycerol 3-phosphate [periplasm] -> 2-hexadecanoyl-sn-glycerol 3-phosphate [cytoplasm]. 2-Acyl-sn-glycero-3-phosphatidate (n-C16:0) transporter via facilitated diffusion (periplasm), encoded by G_CUR75123__46__1.
- 2-octadecanoyl-sn-glycerol 3-phosphate [periplasm] -> 2-octadecanoyl-sn-glycerol 3-phosphate [cytoplasm]. 2-Acyl-sn-glycero-3-phosphatidate (n-C18:0) transporter via facilitated diffusion (periplasm), encoded by G_CUR75123__46__1.
- 2-tetradec-7-enoyl-sn-glycerol 3-phosphate [periplasm] -> 2-tetradec-7-enoyl-sn-glycerol 3-phosphate [cytoplasm]. 2-Acyl-sn-glycero-3-phosphatidate (n-C14:1) transporter via facilitated diffusion (periplasm), encoded by G_CUR75123__46__1.
- O-Acetyl-L-serine [cytoplasm] -> O-Acetyl-L-serine [periplasm]. O-Acetyl-L-serine export via facilitated transport, encoded by G_CUR76533__46__1 or G_CUR78349__46__1.
- Hypoxanthine [periplasm] <-> Hypoxanthine [cytoplasm]. Hypoxanthine transport (periplasm), encoded by G_CUR80823__46__1.
- Sodium [periplasm] + Acetate [periplasm] -> Acetate [cytoplasm] + Sodium [cytoplasm]. Na+/Acetate symport (periplasm), encoded by G_CUR75501__46__1.
- H+ [periplasm] + Acetate [periplasm] <-> Acetate [cytoplasm] + H+ [cytoplasm]. Acetate reversible transport via proton symport (periplasm), encoded by G_CUR80029__46__1.
- Sodium [periplasm] + Glycolate [periplasm] -> Glycolate [cytoplasm] + Sodium [cytoplasm]. Glycolate transport via sodium symport (periplasm), encoded by G_CUR75501__46__1.
- H+ [cytoplasm] + Indole [cytoplasm] -> H+ [periplasm] + Indole [periplasm]. Indole transport via proton symport, irreversible (periplasm), encoded by G_CUR80583__46__1 and G_CUR80582__46__1 and G_CUR77187__46__1.
- ATP [cytoplasm] + D-Xylose [periplasm] + H2O [cytoplasm] -> H+ [cytoplasm] + ADP [cytoplasm] + Phosphate [cytoplasm] + D-Xylose [cytoplasm]. D-xylose transport via ABC system (periplasm), encoded by G_CUR82782__46__1 and G_CUR82783__46__1 and G_CUR82784__46__1.
- D-Allose [periplasm] + ATP [cytoplasm] + H2O [cytoplasm] -> H+ [cytoplasm] + D-Allose [cytoplasm] + ADP [cytoplasm] + Phosphate [cytoplasm]. D-allose transport via ABC system (periplasm), encoded by G_CUR82783__46__1.
- ATP [cytoplasm] + D-Ribose [periplasm] + H2O [cytoplasm] -> H+ [cytoplasm] + D-Ribose [cytoplasm] + ADP [cytoplasm] + Phosphate [cytoplasm]. D-ribose transport via ABC system (periplasm) (EC 3.6.3.17), encoded by G_CUR82784__46__1 and G_CUR82783__46__1.
- D-Galactose [periplasm] + ATP [cytoplasm] + H2O [cytoplasm] -> H+ [cytoplasm] + ADP [cytoplasm] + Phosphate [cytoplasm] + D-Galactose [cytoplasm]. D-galactose transport via ABC system (periplasm) (EC 3.6.3.17), encoded by G_CUR82784__46__1 and G_CUR82783__46__1.
- ATP [cytoplasm] + H2O [cytoplasm] + D-Glucose [periplasm] -> H+ [cytoplasm] + ADP [cytoplasm] + Phosphate [cytoplasm] + D-Glucose [cytoplasm]. D-glucose transport via ABC system (periplasm) (EC 3.6.3.17), encoded by G_CUR82783__46__1 and G_CUR82784__46__1.
- (2R,4S)-2-methyl-2,3,3,4-tetrahydroxytetrahydrofuran [periplasm] + ATP [cytoplasm] + H2O [cytoplasm] -> H+ [cytoplasm] + (2R,4S)-2-methyl-2,3,3,4-tetrahydroxytetrahydrofuran [cytoplasm] + ADP [cytoplasm] + Phosphate [cytoplasm]. Autoinducer-2 ABC transporter, encoded by G_CUR82783__46__1.
- ATP [cytoplasm] + H2O [cytoplasm] + Thiamin [periplasm] -> H+ [cytoplasm] + ADP [cytoplasm] + Phosphate [cytoplasm] + Thiamin [cytoplasm]. Thiamine transport via ABC system (periplasm), encoded by G_CUR78304__46__1.
- Maltotetraose [periplasm] + ATP [cytoplasm] + H2O [cytoplasm] -> H+ [cytoplasm] + ADP [cytoplasm] + Phosphate [cytoplasm] + Maltotetraose [cytoplasm]. Maltotetraose transport via ABC system (periplasm) (EC 3.6.3), encoded by G_CUR78239__46__1 and G_CUR77022__46__1 and G_CUR77019__46__1 and G_CUR76902__46__1 and G_CUR76897__46__1 and G_CUR75318__46__1 and G_CUR80168__46__1 and G_CUR80315__46__1 and G_CUR81262__46__1 and G_CUR81160__46__1 and G_CUR80814__46__1 and G_CUR81549__46__1 and G_CUR80052__46__1 and G_CUR80038__46__1 and G_CUR79185__46__1 and G_CUR79184__46__1.
- ATP [cytoplasm] + Maltotriose [periplasm] + H2O [cytoplasm] -> H+ [cytoplasm] + ADP [cytoplasm] + Phosphate [cytoplasm] + Maltotriose [cytoplasm]. Maltotriose transport via ABC system (periplasm) (EC 3.6.3), encoded by G_CUR78239__46__1 and G_CUR77022__46__1 and G_CUR77019__46__1 and G_CUR76902__46__1 and G_CUR76897__46__1 and G_CUR75318__46__1 and G_CUR80168__46__1 and G_CUR80315__46__1 and G_CUR81262__46__1 and G_CUR81160__46__1 and G_CUR80814__46__1 and G_CUR81549__46__1 and G_CUR80052__46__1 and G_CUR80038__46__1 and G_CUR79185__46__1 and G_CUR79184__46__1.
- ATP [cytoplasm] + H2O [cytoplasm] + Maltohexaose [periplasm] -> H+ [cytoplasm] + ADP [cytoplasm] + Phosphate [cytoplasm] + Maltohexaose [cytoplasm]. Maltohexaose transport via ABC system (periplasm), encoded by G_CUR78239__46__1 and G_CUR77022__46__1 and G_CUR77019__46__1 and G_CUR76902__46__1 and G_CUR76897__46__1 and G_CUR75318__46__1 and G_CUR80168__46__1 and G_CUR80315__46__1 and G_CUR81262__46__1 and G_CUR81160__46__1 and G_CUR80814__46__1 and G_CUR81549__46__1 and G_CUR80052__46__1 and G_CUR80038__46__1 and G_CUR79185__46__1 and G_CUR79184__46__1.
- Maltose [periplasm] + ATP [cytoplasm] + H2O [cytoplasm] -> H+ [cytoplasm] + Maltose [cytoplasm] + ADP [cytoplasm] + Phosphate [cytoplasm]. Maltose transport via ABC system (periplasm) (EC 3.6.3.19), encoded by G_CUR78239__46__1 and G_CUR77022__46__1 and G_CUR77019__46__1 and G_CUR76902__46__1 and G_CUR76897__46__1 and G_CUR75318__46__1 and G_CUR80168__46__1 and G_CUR80315__46__1 and G_CUR81262__46__1 and G_CUR81160__46__1 and G_CUR80814__46__1 and G_CUR81549__46__1 and G_CUR80052__46__1 and G_CUR80038__46__1 and G_CUR79185__46__1 and G_CUR79184__46__1.
- H+ [periplasm] + Deoxyuridine [periplasm] -> Deoxyuridine [cytoplasm] + H+ [cytoplasm]. Deoxyuridine transport in via proton symport (periplasm), encoded by G_CUR82107__46__1.
- Fused thiol:disulfide interchange protein (reduced) [cytoplasm] + Protein disulfide isomerase II (oxidized) [periplasm] -> Fused thiol:disulfide interchange protein (oxidized) [cytoplasm] + Protein disulfide isomerase II (reduced) [periplasm]. Thiol:disulfide reductase (DsbC), encoded by G_CUR77489__46__1.
- H+ [periplasm] + 2-Dehydro-3-deoxy-D-gluconate [periplasm] <-> 2-Dehydro-3-deoxy-D-gluconate [cytoplasm] + H+ [cytoplasm]. 2-dehydro-3-deoxy-D-gluconate transport via proton symport, reversible (periplasm), encoded by G_CUR82473__46__1.
- H+ [periplasm] + D-Glucuronate [periplasm] <-> H+ [cytoplasm] + D-Glucuronate [cytoplasm]. D-glucuronate transport via proton symport, reversible (periplasm), encoded by G_CUR82473__46__1.
- ATP [cytoplasm] + Adenosylcobalamin [periplasm] + H2O [cytoplasm] -> Adenosylcobalamin [cytoplasm] + H+ [cytoplasm] + ADP [cytoplasm] + Phosphate [cytoplasm]. Adenosylcobalamin transport via ABC system (periplasm), encoded by G_CUR79781__46__1 and G_CUR79782__46__1.
- Phosphoenolpyruvate [cytoplasm] + Cellobiose [extracellular] -> 6-Phospho-beta-D-glucosyl-(1,4)-D-glucose [cytoplasm] + Pyruvate [cytoplasm]. Cellobiose transport via PEPPyr PTS, encoded by G_CUR80276__46__1 and G_CUR79698__46__1.
- N,N'-diacetylchitobiose [periplasm] + Phosphoenolpyruvate [cytoplasm] -> Diacetylchitobiose-6-phosphate [cytoplasm] + Pyruvate [cytoplasm]. Chitobiose transport via PEP:Pyr PTS (periplasm), encoded by G_CUR80276__46__1 and G_CUR79698__46__1.
- Gamma-butyrobetaine [cytoplasm] + L-Carnitine [periplasm] -> Gamma-butyrobetaine [periplasm] + L-Carnitine [cytoplasm]. Carnitine/butyrobetaine antiporter (periplasm), encoded by G_CUR75240__46__1.
- L-Carnitine [periplasm] + D-Carnitine [cytoplasm] -> D-Carnitine [periplasm] + L-Carnitine [cytoplasm]. L-carnitine/D-carnitine antiporter (periplasm), encoded by G_CUR75240__46__1.
- H+ [periplasm] + Shikimate [periplasm] -> H+ [cytoplasm] + Shikimate [cytoplasm]. Shikimate transport in via proton symport (periplasm), encoded by G_CUR80470__46__1.
- Sodium [periplasm] + Propionate (n-C3:0) [periplasm] -> Propionate (n-C3:0) [cytoplasm] + Sodium [cytoplasm]. Na+/Propionate symporter (periplasm), encoded by G_CUR82022__46__1.
- Phosphoenolpyruvate [cytoplasm] + D-Fructose [periplasm] -> D-Fructose 1-phosphate [cytoplasm] + Pyruvate [cytoplasm]. D-fructose transport via PEP:Pyr PTS (periplasm), encoded by G_CUR80276__46__1 and G_CUR80275__46__1.
- H+ [periplasm] + D-Galactarate [periplasm] <-> H+ [cytoplasm] + D-Galactarate [cytoplasm]. D-galactarte transport via proton symport, reversible (periplasm), encoded by G_CUR79238__46__1.
- H+ [periplasm] + (R)-Glycerate [periplasm] <-> H+ [cytoplasm] + (R)-Glycerate [cytoplasm]. D-glycerate transport via proton symport, reversible (periplasm), encoded by G_CUR79238__46__1 or G_CUR79238__46__1.
- H+ [periplasm] + D-Glucarate [periplasm] <-> H+ [cytoplasm] + D-Glucarate [cytoplasm]. D-glucarate transport via proton symport, reversible (periplasm), encoded by G_CUR79238__46__1.
- H+ [periplasm] + D-Galactonate [periplasm] -> H+ [cytoplasm] + D-Galactonate [cytoplasm]. D-galactonate transport via proton symport (periplasm), encoded by G_CUR79238__46__1.
- H+ [periplasm] + L-Galactonate [periplasm] -> H+ [cytoplasm] + L-Galactonate [cytoplasm]. L-galactonate transport via proton symport (periplasm), encoded by G_CUR79238__46__1.
- H+ [periplasm] + Inosine [periplasm] -> H+ [cytoplasm] + Inosine [cytoplasm]. Inosine transport in via proton symport (periplasm), encoded by G_CUR78281__46__1 and G_CUR78274__46__1.
- H+ [periplasm] + Psicoselysine [periplasm] -> H+ [cytoplasm] + Psicoselysine [cytoplasm]. Psicoselysine transport via proton symport (periplasm), encoded by G_CUR80887__46__1.
- H+ [periplasm] + Fructoselysine [periplasm] -> H+ [cytoplasm] + Fructoselysine [cytoplasm]. Fructoselysine transport via proton symport (periplasm), encoded by G_CUR80887__46__1.
- 2 H+ [periplasm] + D-Malate [periplasm] -> 2 H+ [cytoplasm] + D-Malate [cytoplasm]. D-Malate transport via proton symport (2 H) (periplasm), encoded by G_CUR80119__46__1.
- H+ [periplasm] + S-Methyl-L-methionine [periplasm] -> H+ [cytoplasm] + S-Methyl-L-methionine [cytoplasm]. S-methylmethionine permease (periplasm), encoded by G_CUR80887__46__1.
- ATP [cytoplasm] + L-Carnitine [periplasm] + H2O [cytoplasm] -> H+ [cytoplasm] + ADP [cytoplasm] + Phosphate [cytoplasm] + L-Carnitine [cytoplasm]. L-carnitine transport via ABC system (periplasm), encoded by G_CUR82788__46__1 and G_CUR82801__46__1.
- ATP [cytoplasm] + L-Proline [periplasm] + H2O [cytoplasm] -> H+ [cytoplasm] + ADP [cytoplasm] + Phosphate [cytoplasm] + L-Proline [cytoplasm]. L-proline transport via ABC system (periplasm), encoded by G_CUR82788__46__1 and G_CUR82801__46__1.
- 2 H+ [periplasm] + L-Malate [periplasm] -> 2 H+ [cytoplasm] + L-Malate [cytoplasm]. Malate transport via proton symport (2 H) (periplasm), encoded by G_CUR80119__46__1.
- Fumarate [periplasm] + 2 H+ [periplasm] -> 2 H+ [cytoplasm] + Fumarate [cytoplasm]. Fumarate transport via proton symport (2 H) (periplasm), encoded by G_CUR80119__46__1.
- 2 H+ [periplasm] + L-Aspartate [periplasm] -> 2 H+ [cytoplasm] + L-Aspartate [cytoplasm]. Aspartate transport via proton symport (2 H) (periplasm), encoded by G_CUR80119__46__1.
- H+ [periplasm] + L-Aspartate [periplasm] -> H+ [cytoplasm] + L-Aspartate [cytoplasm]. L-aspartate transport in via proton symport (periplasm), encoded by G_CUR80119__46__1.
- D-Alanyl-D-alanine [periplasm] + ATP [cytoplasm] + H2O [cytoplasm] -> H+ [cytoplasm] + ADP [cytoplasm] + Phosphate [cytoplasm] + D-Alanyl-D-alanine [cytoplasm]. D-alanyl-D-alanine (DalaDala) transport via ABC system (periplasm), no gene assigned.
- H+ [periplasm] + D-Alanine [periplasm] -> H+ [cytoplasm] + D-Alanine [cytoplasm]. D-alanine transport in via proton symport (periplasm), no gene assigned.
- ATP [cytoplasm] + L-Threonine [periplasm] + H2O [cytoplasm] -> L-Threonine [cytoplasm] + H+ [cytoplasm] + ADP [cytoplasm] + Phosphate [cytoplasm]. L-threonine transport via ABC system (periplasm), encoded by (G_CUR74234__46__1 or G_CUR80942__46__1 or G_CUR80942__46__1 or G_CUR80865__46__1 or G_CUR82017__46__1 or G_CUR79164__46__1 or G_CUR79128__46__1) and (G_CUR80941__46__1 or G_CUR80864__46__1 or G_CUR82018__46__1 or G_CUR82809__46__1 or G_CUR79165__46__1 or G_CUR79129__46__1) and (G_CUR80940__46__1 or G_CUR82019__46__1 or G_CUR79166__46__1) and (G_CUR80939__46__1 or G_CUR82020__46__1 or G_CUR79167__46__1) and (G_CUR80938__46__1 or G_CUR80927__46__1).
- L-Threonine [cytoplasm] + H+ [periplasm] -> H+ [cytoplasm] + L-Threonine [periplasm]. L-threonine efflux transport via proton antiport (periplasm), encoded by G_CUR79098__46__1.
- H+ [periplasm] + L-Threonine [periplasm] -> L-Threonine [cytoplasm] + H+ [cytoplasm]. L-threonine reversible transport via proton symport (periplasm), encoded by G_CUR80510__46__1 or G_CUR80680__46__1.
- Sodium [periplasm] + L-Threonine [periplasm] -> L-Threonine [cytoplasm] + Sodium [cytoplasm]. L-threonine  via sodium symport (periplasm), encoded by G_CUR81074__46__1.
- Formate [cytoplasm] -> Formate [periplasm]. Formate transport via diffusion (cytoplasm to periplasm), no gene assigned.
- H+ [periplasm] + Formate [periplasm] -> H+ [cytoplasm] + Formate [cytoplasm]. Formate transport via proton symport (uptake only, periplasm), encoded by G_CUR79827__46__1.
- ATP [cytoplasm] + H2O [cytoplasm] + L-Leucine [periplasm] -> H+ [cytoplasm] + ADP [cytoplasm] + Phosphate [cytoplasm] + L-Leucine [cytoplasm]. L-leucine transport via ABC system (periplasm), encoded by (G_CUR74234__46__1 or G_CUR80942__46__1 or G_CUR80942__46__1 or G_CUR80865__46__1 or G_CUR82017__46__1 or G_CUR79164__46__1 or G_CUR79128__46__1) and (G_CUR80941__46__1 or G_CUR80864__46__1 or G_CUR82018__46__1 or G_CUR82809__46__1 or G_CUR79165__46__1 or G_CUR79129__46__1) and (G_CUR80940__46__1 or G_CUR82019__46__1 or G_CUR79166__46__1) and (G_CUR80939__46__1 or G_CUR82020__46__1 or G_CUR79167__46__1) and (G_CUR80938__46__1 or G_CUR80927__46__1).
- H+ [periplasm] + L-Leucine [cytoplasm] -> H+ [cytoplasm] + L-Leucine [periplasm]. L-leucine transport out via proton antiport (periplasm), encoded by G_CUR82657__46__1.
- ATP [cytoplasm] + L-Methionine [periplasm] + H2O [cytoplasm] -> H+ [cytoplasm] + ADP [cytoplasm] + L-Methionine [cytoplasm] + Phosphate [cytoplasm]. L-methionine transport via ABC system (periplasm), encoded by ((G_CUR77606__46__1 or G_CUR77587__46__1 or G_CUR76329__46__1 or G_CUR80957__46__1 or G_CUR82173__46__1 or G_CUR79108__46__1 or G_CUR78990__46__1) and (G_CUR77591__46__1 or G_CUR76334__46__1 or G_CUR76334__46__1)) or G_CUR77589__46__1 or G_CUR76331__46__1 or G_CUR82171__46__1.
- H+ [periplasm] + L-Methionine [cytoplasm] -> H+ [cytoplasm] + L-Methionine [periplasm]. L-methionine tranport out via proton antiport (periplasm), encoded by G_CUR82657__46__1.
- Sodium [periplasm] + L-Serine [periplasm] -> L-Serine [cytoplasm] + Sodium [cytoplasm]. L-serine via sodium symport (periplasm), no gene assigned.
- L-Serine [cytoplasm] -> L-Serine [periplasm]. L-serine export via facilitated transport, encoded by G_CUR78349__46__1.
- H+ [periplasm] + L-Serine [periplasm] -> H+ [cytoplasm] + L-Serine [cytoplasm]. L-serine reversible transport via proton symport (periplasm), no gene assigned.
- L-Cysteine [cytoplasm] -> L-Cysteine [periplasm]. L-cysteine export via facilitated transport, encoded by G_CUR78349__46__1 or G_CUR78970__46__1 or G_CUR78171__46__1 or G_CUR78078__46__1 or G_CUR78017__46__1 or G_CUR76533__46__1 or G_CUR80385__46__1 or G_CUR82204__46__1 or G_CUR82657__46__1 or G_CUR79101__46__1 or G_CUR79042__46__1 or G_CUR79042__46__1.
- ATP [cytoplasm] + L-Cysteine [periplasm] + H2O [cytoplasm] -> H+ [cytoplasm] + ADP [cytoplasm] + Phosphate [cytoplasm] + L-Cysteine [cytoplasm]. L-cysteine uptake via ABC system (periplasm) (EC 3.6.3.21), encoded by G_CUR80179__46__1 and G_CUR79762__46__1 and G_CUR79761__46__1.
- L-Cysteine [cytoplasm] + ATP [cytoplasm] + H2O [cytoplasm] -> H+ [cytoplasm] + ADP [cytoplasm] + Phosphate [cytoplasm] + L-Cysteine [periplasm]. L-cysteine export via ABC system (cytoplasm to periplasm) (EC 3.6.3.21), encoded by G_CUR80495__46__1 and G_CUR79015__46__1.
- H+ [periplasm] + Uracil [periplasm] -> H+ [cytoplasm] + Uracil [cytoplasm]. Uracil transport in via proton symport (periplasm), encoded by G_CUR80056__46__1 or G_CUR80056__46__1.
- Uracil [cytoplasm] -> Uracil [periplasm]. Uracil export via facillitated diffusion (periplasm), no gene assigned.
- H+ [periplasm] + L-Lysine [cytoplasm] -> H+ [cytoplasm] + L-Lysine [periplasm]. L-lysine transport out via proton antiport (cytoplasm to periplasm), encoded by G_CUR80076__46__1 or G_CUR78970__46__1 or G_CUR78171__46__1 or G_CUR78078__46__1 or G_CUR78017__46__1 or G_CUR76533__46__1 or G_CUR80385__46__1 or G_CUR82204__46__1 or G_CUR82657__46__1 or G_CUR79101__46__1 or G_CUR79042__46__1 or G_CUR79042__46__1.
- H+ [periplasm] + L-Lysine [periplasm] -> H+ [cytoplasm] + L-Lysine [cytoplasm]. L-lysine transport in via proton symport (periplasm), encoded by G_CUR80887__46__1 or G_CUR81368__46__1.
- ATP [cytoplasm] + H2O [cytoplasm] + L-Lysine [periplasm] -> H+ [cytoplasm] + ADP [cytoplasm] + Phosphate [cytoplasm] + L-Lysine [cytoplasm]. L-lysine transport via ABC system (periplasm) (EC 3.6.3.21), encoded by G_CUR81986__46__1 and G_CUR79761__46__1 and G_CUR79762__46__1.
- L-Arginine [cytoplasm] + H+ [periplasm] -> H+ [cytoplasm] + L-Arginine [periplasm]. L-arginine transport out via proton antiport (cytoplasm to periplasm), encoded by G_CUR80076__46__1 or G_CUR78970__46__1.
- ATP [cytoplasm] + H2O [cytoplasm] + L-Arginine [periplasm] -> H+ [cytoplasm] + L-Arginine [cytoplasm] + ADP [cytoplasm] + Phosphate [cytoplasm]. L-arginine transport via ABC system (periplasm) (EC 3.6.3.21), encoded by (G_CUR80723__46__1 and G_CUR79761__46__1 and G_CUR79762__46__1) or (G_CUR81986__46__1 and G_CUR79761__46__1 and G_CUR81198__46__1 and G_CUR80723__46__1 and G_CUR81197__46__1).
- Agmatine [cytoplasm] + L-Arginine [periplasm] <-> L-Arginine [cytoplasm] + Agmatine [periplasm]. Arginine/agmatine antiport (periplasm), encoded by G_CUR76107__46__1.
- H+ [periplasm] + Choline [cytoplasm] -> H+ [cytoplasm] + Choline [periplasm]. Choline transport via proton antiport (periplasm), encoded by G_CUR75499__46__1.
- H+ [periplasm] + Choline [periplasm] -> H+ [cytoplasm] + Choline [cytoplasm]. Choline transport via proton symport (periplasm), encoded by G_CUR75240__46__1.
- ATP [cytoplasm] + Choline [periplasm] + H2O [cytoplasm] -> H+ [cytoplasm] + Choline [cytoplasm] + ADP [cytoplasm] + Phosphate [cytoplasm]. Choline transport via ABC system (periplasm), encoded by G_CUR82802__46__1 and G_CUR82801__46__1 and G_CUR82788__46__1.
- H+ [periplasm] + Spermidine [cytoplasm] -> H+ [cytoplasm] + Spermidine [periplasm]. Spermidine transport out via proton antiport (periplasm), encoded by G_CUR75499__46__1.
- ATP [cytoplasm] + Spermidine [periplasm] + H2O [cytoplasm] -> H+ [cytoplasm] + ADP [cytoplasm] + Phosphate [cytoplasm] + Spermidine [cytoplasm]. Spermidine transport via ABC system (periplasm) (EC 3.6.3.31), encoded by (G_CUR73846__46__1 and G_CUR73838__46__1 and G_CUR80102__46__1 and G_CUR73841__46__1) or G_CUR80101__46__1.
- Glycine [cytoplasm] <-> Glycine [periplasm]. Glycine transport via facillitated diffusion, encoded by G_CUR81944__46__1.
- H+ [periplasm] + Glycine [periplasm] -> H+ [cytoplasm] + Glycine [cytoplasm]. Glycine transport in via proton symport (periplasm), encoded by G_CUR75240__46__1.
- ATP [cytoplasm] + H2O [cytoplasm] + Reduced glutathione [periplasm] -> H+ [cytoplasm] + Reduced glutathione [cytoplasm] + ADP [cytoplasm] + Phosphate [cytoplasm]. Reduced glutathione via ABC system (periplasm), encoded by G_CUR74861__46__1 and G_CUR74863__46__1 and (G_CUR74868__46__1 or G_CUR74868__46__1 or G_CUR74868__46__1 or G_CUR80574__46__1) and G_CUR74865__46__1.
- Reduced glutathione [cytoplasm] + ATP [cytoplasm] + H2O [cytoplasm] -> H+ [cytoplasm] + ADP [cytoplasm] + Phosphate [cytoplasm] + Reduced glutathione [periplasm]. Glutathione export via ABC system (cytoplasm to periplasm), encoded by G_CUR79016__46__1 and (G_CUR79015__46__1 or G_CUR79015__46__1).
- H+ [periplasm] + Glycine betaine [periplasm] -> H+ [cytoplasm] + Glycine betaine [cytoplasm]. Glycine betaine transport via proton symport (periplasm), encoded by G_CUR75240__46__1.
- Glycine betaine [cytoplasm] + H+ [periplasm] -> H+ [cytoplasm] + Glycine betaine [periplasm]. Glycine betaine transport via proton antiport (periplasm), encoded by G_CUR82801__46__1.
- ATP [cytoplasm] + H2O [cytoplasm] + Glycine betaine [periplasm] -> H+ [cytoplasm] + Glycine betaine [cytoplasm] + ADP [cytoplasm] + Phosphate [cytoplasm]. Glycine betaine transport via ABC system (periplasm), encoded by G_CUR82801__46__1.